1950400.0 (lanl/friendlyNets): Glycerophospholipid metabolism
Organism: Bacteroidales bacterium UBA1232
3 reactions and 2 genes.
The model file names no subsystems; reactions are grouped by the subsystem or pathway that their identifiers have in BiGG, VMH, KEGG or MetaCyc, so a group may be only a fragment of its pathway.

1. sn-Glycerol-3-phosphate:NADP+ 2-oxidoreductase, EC 1.1.1.94
   NADP + Glycerol-3-phosphate ⇌ NADPH + H+ + Glycerone-phosphate  (cytosol)
   Genes: MDA3822087.1

2. sn-Glycerol-3-phosphate:NAD+ 2-oxidoreductase, EC 1.1.1.8, 1.1.1.94
   NAD + Glycerol-3-phosphate ⇌ NADH + H+ + Glycerone-phosphate  (cytosol)
   Genes: MDA3822087.1

3. sn-Glycerol-3-phosphate:(acceptor) 2-oxidoreductase, EC 1.1.5.3, 1.1.99.5
   FAD + H+ + Glycerol-3-phosphate ⇌ Glycerone-phosphate + FADH2  (cytosol)
   Genes: MDA3821219.1